Path2Models BMID000000140904: Tropane, piperidine and pyridine alkaloid biosynthesis
Organism: Rickettsia rickettsii str. Brazil
2 reactions and 1 gene.
The model assigns no subsystems; reactions are grouped by the KEGG pathway of their KEGG reaction, so a group may be only a fragment of its pathway. Arrows are two-way because the pipeline did not curate directions.

1. L-Phenylalanine:2-oxoglutarate aminotransferase, EC 2.6.1.1, 2.6.1.24, 2.6.1.42, 2.6.1.5, 2.6.1.57, 2.6.1.58, 2.6.1.60, 2.6.1.7, 2.6.1.9
   2-oxoglutarate + L-phenylalanine ⇌ keto-phenylpyruvate + L-glutamate  (intracellular)
   Genes: RPN_06205
   KEGG R00694

2. L-phenylalanine:pyruvate aminotransferase, EC 2.6.1.58
   pyruvate + L-phenylalanine ⇌ keto-phenylpyruvate + L-alanine zwitterion  (intracellular)
   Genes: RPN_06205
   KEGG R00692